pseudo reaction in an organism or community that the file does not name
Subsystem of Model Exported from COBRA Toolbox (emilpaulitz/PCM), a genome-scale metabolic model of an organism or community that the file does not name. It holds 20 reactions.

- 0.1305 beta-Carotene + [PR010401] Chlorophyll_a + 0.3212 [PR010401] Chlorophyll_b + 0.1 (3Z)-Phytochromobilin + 0.0112 Zeaxanthin + 0.0112 Antheraxanthin + 0.1497 Lutein + 0.0596 neoxanthin + 0.0112 Violaxanthin + 0.1 epsilon-Carotene + 0.1 7,8-Dihydro-beta-carotene → Pigments in the chloroplast. PigmentPool (biomass), no gene assigned.
- 5 H2O, water + 10 Adenosine 5-triphosphate + 6 Nicotinamide adenine dinucleotide phosphate - reduced + 2.5 O2, oxygen + Glucose + 5 H+, proton + Lipid + Nicotinamide adenine dinucleotide + Nucleotides lump metabolite + Secondary metabolites and precursors prod. in chloroplast + Pigments + Proteins + Starch, X+5 glucose units → 5 Nicotinamide adenine dinucleotide phosphate + 10 Adenosine 5-diphosphate + 10 Orthophosphate in the chloroplast. BiomassRxn (biomass), no gene assigned.
- 0.301 L-Alanyl-tRNA + 0.225 L-Lysyl-tRNA + 0.377 L-Leucyl-tRNA + 0.262 L-Arginyl-tRNA(Arg) + 0.147 Glutaminyl-tRNA + 0.267 Glycyl-tRNA(Gly) + 0.094 L-Methionyl-tRNA + 0.341 L-Seryl-tRNA(Ser) + 0.257 L-Valyl-tRNA(Val) + 0.122 L-Prolyl-tRNA(Pro) + 0.105 L-Tyrosyl-tRNA(Tyr) + 0.209 L-Aspartyl-tRNA(Asp) + 0.252 L-Glutamyl-tRNA(Glu) + 0.094 L-Histidyl-tRNA(His) + 0.192 L-Threonyl-tRNA(Thr) + 0.073 L-Cysteinyl-tRNA(Cys) + 0.194 L-Isoleucyl-tRNA(Ile) + 0.162 L-Asparaginyl-tRNA(Asn) + 0.156 L-Phenylalanyl-tRNA(Phe) + 0.502 L-Tryptophanyl-tRNA(Trp) → 0.105 tRNA(Tyr) + 0.301 tRNA(Ala) + 0.262 tRNA(Arg) + 0.162 tRNA(Asn) + 0.209 tRNA(Asp) + 0.073 tRNA(Cys) + 0.147 tRNA(Gln) + 0.267 tRNA(Gly) + 0.094 tRNA(His) + 0.194 tRNA(Ile) + 0.377 tRNA(Leu) + 0.225 tRNA(Lys) + 0.094 tRNA(Met) + 0.156 tRNA(Phe) + 0.122 tRNA(Pro) + 0.341 tRNA(Ser) + 0.192 tRNA(Thr) + 0.502 tRNA(Trp) + 0.257 tRNA(Val) + Proteins + 0.252 tRNA(Glu) in the chloroplast. ProteinPool (biomass), no gene assigned.
- H2O, water + Adenosine 5-triphosphate + 0.44804 prot_standard → Adenosine 5-monophosphate + Diphosphate, Pyrophosphate + H+, proton in the chloroplast. ATP pyrophosphohydrolase (EC 3.1.4.1, 3.6.1.8, 3.6.1.9), no gene assigned.
- Nicotinamide adenine dinucleotide phosphate - reduced + Nicotinamide adenine dinucleotide + 0.44804 prot_standard → Nicotinamide adenine dinucleotide - reduced + Nicotinamide adenine dinucleotide phosphate in the chloroplast. NADPH:NAD+ oxidoreductase (EC 1.6.1.1, 1.6.1.2, 1.6.1.3), no gene assigned.
- Nicotinamide adenine dinucleotide - reduced + Nicotinamide adenine dinucleotide phosphate + 0.44804 prot_standard → Nicotinamide adenine dinucleotide phosphate - reduced + Nicotinamide adenine dinucleotide in the chloroplast. NADPH:NAD+ oxidoreductase (reversible) (EC 1.6.1.1, 1.6.1.2, 1.6.1.3), no gene assigned.
- Glucose + 0.44804 prot_standard → alpha-D-Glucose in the chloroplast. Convert general glucose to alpha-glucose, no gene assigned.
- Glucose + 0.44804 prot_standard → beta-D-Glucose in the chloroplast. Convert general glucose to beta-glucose, no gene assigned.
- Pyridoxal phosphate + Pyridoxal + Pyridoxine + Pyridoxamine + Pyridoxine phosphate + Pyridoxamine phosphate → B6 vitamers in the chloroplast. Pool for B6 vitamers, no gene assigned.
- B6 vitamers → Pyridoxal phosphate + Pyridoxal + Pyridoxine + Pyridoxamine + Pyridoxine phosphate + Pyridoxamine phosphate in the chloroplast. Pool for B6 vitamers (reversible), no gene assigned.
- B6 vitamers [chloroplast] + 0.1 FAD; Flavin adenine dinucleotide [chloroplast] + 0.1 Glutathione [chloroplast] + 0.1 FMN; Riboflavin-5-phosphate [chloroplast] + 0.1 5,6,7,8-Tetrahydrofolate [chloroplast] + 0.1 Riboflavin [cytosol] + 0.1 Geranyl_diphosphate [chloroplast] + 0.1 Geranylgeranyl_diphosphate [chloroplast] + 0.1 4-Aminobenzoate; p-ABA [cytosol] + 0.1 Isochorismate [cytosol] + 0.1 Thiamin monophosphate [chloroplast] + 0.1 Phylloquinone [chloroplast] + 0.1 alpha-Tocopherol [cytosol] + 0.1 Tetrahydropteroyltri-L-glutamate [chloroplast] + 0.1 S-Sulfo-L-cysteine [chloroplast] + 0.1 ent-Kaurene [cytosol] + 0.1 Strigol [cytosol] + 0.1 Plastoquinone-9 [chloroplast] + 0.1 Xanthoxin [cytosol] + 0.1 trans-Zeatin riboside [cytosol] + 0.1 Isoprene [chloroplast] + 0.1 Melatonin precursor export pseudo metabolite [chloroplast] → Secondary metabolites and precursors prod. in chloroplast [chloroplast]. precursorPool (biomass), no gene assigned.
- Secondary metabolites and precursors prod. in chloroplast [chloroplast] → B6 vitamers [chloroplast] + 0.1 FAD; Flavin adenine dinucleotide [chloroplast] + 0.1 Glutathione [chloroplast] + 0.1 FMN; Riboflavin-5-phosphate [chloroplast] + 0.1 5,6,7,8-Tetrahydrofolate [chloroplast] + 0.1 Riboflavin [cytosol] + 0.1 Geranyl_diphosphate [chloroplast] + 0.1 Geranylgeranyl_diphosphate [chloroplast] + 0.1 4-Aminobenzoate; p-ABA [cytosol] + 0.1 Isochorismate [cytosol] + 0.1 Thiamin monophosphate [chloroplast] + 0.1 Phylloquinone [chloroplast] + 0.1 alpha-Tocopherol [cytosol] + 0.1 Tetrahydropteroyltri-L-glutamate [chloroplast] + 0.1 S-Sulfo-L-cysteine [chloroplast] + 0.1 ent-Kaurene [cytosol] + 0.1 Strigol [cytosol] + 0.1 Plastoquinone-9 [chloroplast] + 0.1 Xanthoxin [cytosol] + 0.1 trans-Zeatin riboside [cytosol] + 0.1 Isoprene [chloroplast] + 0.1 Melatonin precursor export pseudo metabolite [chloroplast]. precursorPool (biomass) (reversible), no gene assigned.
- 0.31 dATP + 0.18 dGTP + 0.19 dCTP + 0.16 dTTP + 0.16 dUTP → Nucleotides lump metabolite in the chloroplast. nucelotidePool (biomass), no gene assigned.
- Nucleotides lump metabolite → 0.31 dATP + 0.18 dGTP + 0.19 dCTP + 0.16 dTTP + 0.16 dUTP in the chloroplast. nucelotidePool (biomass) (reversible), no gene assigned.
- Magnesium_cation [cytosol] → Magnesium_cation [chloroplast]. Magnesium Exchange, no gene assigned.
- Magnesium_cation [chloroplast] → Magnesium_cation [cytosol]. Magnesium Exchange (reversible), no gene assigned.
Boundary reactions, chloroplast, leaves the system: H2O, water; H+, proton; beta-Ionone; (2E,4E,6E)-7-Hydroxy-4-methylhepta-2,4,6-trienal.